Phosphatidylethanolamine Biosynthesis PE(20:4(8Z,11Z,14Z,17Z)/18:2(9Z,12Z)) (SMP0015585, PW016457)

Organism: Homo sapiens
Category: Metabolite Pathway / Metabolic

Summary
Phosphatidylethanolamines (PE) are a class of phospholipids that incorporate a phosphoric acid headgroup into a diacylglycerol backbone. They are the second most abundant phospholipid in eukaryotic cell membranes, and contrary to phosphatidylcholine, it is concentrated with phosphatidylserine in the cell membrane's inner leaflet. In Homo sapiens, there exist two phosphatidylethanolamine biosynthesis pathways. In the visualization, all enzymes that are dark green in colour are membrane-localized. The first pathway synthesizes phosphatidylethanolamine from ethanolamine via the Kennedy pathway. First, the cytosol-localized enzyme choline/ethanolamine kinase catalyzes the conversion of choline into phosphocholine. Second, choline-phosphate cytidylyltransferase, localized to the endoplasmic reticulum membrane, catalyzes the conversion of phosphocholine to CDP-choline. Last, choline/ethanolaminephosphotransferase catalyzes phosphatidylcholine biosynthesis from CDP-choline. It requires either magnesium or manganese ions as cofactors. Phosphatidylethanolamine is also synthesized from phosphatidylserine at the mitochondrial inner membrane by phosphatidylserine decarboxylase. Phosphatidylserine, itself, is synthesized using a base-exchange reaction with phosphatidylcholine. This reaction is catalyzed by phosphatidylserine synthase which is located in the endoplasmic reticulum membrane.

Proteins
Phosphatidylserine synthase 1 (PTDSS1, P48651); Phosphatidylserine decarboxylase proenzyme (PISD, Q9UG56); Ethanolamine-phosphate cytidylyltransferase (PCYT2, Q99447); Choline/ethanolaminephosphotransferase 1 (CEPT1, Q9Y6K0); Choline kinase alpha (CHKA, P35790)

Metabolites
Adenosine diphosphate; Adenosine triphosphate; CDP-Ethanolamine; Carbon dioxide; Choline; Cytidine monophosphate; Cytidine triphosphate; DG(20:4(8Z,11Z,14Z,17Z)/18:2(9Z,12Z)/0:0); Ethanolamine; Hydrogen Ion; L-Serine; O-Phosphoethanolamine; PC(20:4(8Z,11Z,14Z,17Z)/18:2(9Z,12Z)); PE(20:4(8Z,11Z,14Z,17Z)/18:2(9Z,12Z)); PS(20:4(8Z,11Z,14Z,17Z)/18:2(9Z,12Z)); Pyrophosphate

Reactions
1. L-Serine + PC(20:4(8Z,11Z,14Z,17Z)/18:2(9Z,12Z)) => Choline + PS(20:4(8Z,11Z,14Z,17Z)/18:2(9Z,12Z)); enzyme: Phosphatidylserine synthase 1 (PTDSS1); EC 2.7.8.-
2. PS(20:4(8Z,11Z,14Z,17Z)/18:2(9Z,12Z)) => Carbon dioxide + PE(20:4(8Z,11Z,14Z,17Z)/18:2(9Z,12Z)); enzyme: Phosphatidylserine decarboxylase proenzyme (PISD)
3. Ethanolamine + Adenosine triphosphate => Adenosine diphosphate + Hydrogen Ion + O-Phosphoethanolamine; enzyme: Choline kinase alpha (CHKA); EC 2.7.1.82
4. Cytidine triphosphate + O-Phosphoethanolamine => CDP-Ethanolamine + Pyrophosphate; enzyme: Ethanolamine-phosphate cytidylyltransferase (PCYT2); EC 2.7.7.14
5. CDP-Ethanolamine + DG(20:4(8Z,11Z,14Z,17Z)/18:2(9Z,12Z)/0:0) => Cytidine monophosphate + PE(20:4(8Z,11Z,14Z,17Z)/18:2(9Z,12Z)); enzyme: Choline/ethanolaminephosphotransferase 1 (CEPT1)

Linked pathways
Phosphatidylcholine Biosynthesis via PC(20:4(8Z,11Z,14Z,17Z)/18:2(9Z,12Z))

References
PMID 22791820, PMID 10893425, PMID 19915674, PMID 1618328, PMID 16554811, PMID 15489334, PMID 9083101, PMID 14702039